Casini2022 - Methanothermobacter thermautotrophicus Z-245 (zoey-rw/soil_microbe_GEMs): Methanogenesis: CO2 reduction to methane
Organism: Methanothermobacter thermautotrophicus
10 reactions and 38 genes.

reaction | equation | compartment | EC | gene rule | PMID
Ftr: Formylmethanofuran: H4MPT formyltransferase | Formylmethanofuran A + 5,6,7,8-Tetrahydromethanopterin, tetrahydromethanopterin, THMPT + Intracellular proton, H+_c ⇌ Methanofuran A + 5-Formyl-H4MPT, 5-Formyl-5,6,7,8-tetrahydromethanopterin | cytosol | 2.3.1.101 | fhcD | -
Mch: Methenyl-H4MPT cyclohydrolase | 5-Formyl-H4MPT, 5-Formyl-5,6,7,8-tetrahydromethanopterin + Intracellular proton, H+_c ⇌ 5,10-Methenyltetrahydromethanopterin + H2O | cytosol | 3.5.4.27 | mch | -
Mtd: F420-dependent methylene-H4MPT dehydrogenase; synthesis, regulated by nickel | 5,10-Methenyltetrahydromethanopterin + reduced coenzyme F420 (8-hydroxy-5-deazaflavin) ⇌ 5,10-Methylenetetrahydromethanopterin + oxidized coenzyme F420 (8-hydroxy-5-deazaflavin) + 2 Intracellular proton, H+_c | cytosol | 1.5.98.1 | ISG36_RS07150 | -
Mer: F420-dependent methylene-H4MPT reductase | 5,10-Methylenetetrahydromethanopterin + reduced coenzyme F420 (8-hydroxy-5-deazaflavin) ⇌ 5-Methyl-H4MPT, 5-Methyl-5,6,7,8-tetrahydromethanopterin + oxidized coenzyme F420 (8-hydroxy-5-deazaflavin) + Intracellular proton, H+_c | cytosol | 1.5.98.2 | mer | -
FwdA-DFGH: Tungsten-dependent formyl-MFR dehydrogenase; formed constitutively, FwdA/FmdBCE: Molybdenum-dependent formyl-MFR, dehydrogenase; formed only in the presence of molybdate, involving DNA-binding protein Tfx | CO2 + Methanofuran A + reduced ferredoxin + Intracellular proton, H+_c → Formylmethanofuran A + oxidized ferredoxin + H2O | cytosol | 1.2.7.12 | (ISG36_RS07590 and fwdF and ISG36_RS07600 and fwdD and fwdA and fwdC and ISG36_RS07620) or (fwdA and ISG36_RS04455 and ISG36_RS04460 and ISG36_RS04465) | -
CODH/ACS or CdhABCDE: carbon monoxide dehydrogenase acetyl CoA synthase 2 1 of 2 | CO2 + reduced ferredoxin + 3 Intracellular proton, H+_c ⇌ carbon monoxide + oxidized ferredoxin + H2O | cytosol | 1.2.7.4 | cdhA and cdhB and cdhC and acsC and cdhD and ISG36_RS08360 and ISG36_RS08345 | -
CO-methylating acetyl-CoA synthase/CODH/ACS or CdhABCDE: carbon monoxide dehydrogenase acetyl CoA synthase 2 2 of 2 | Coenzyme A, CoA-SH + carbon monoxide + 5-Methyl-H4MPT, 5-Methyl-5,6,7,8-tetrahydromethanopterin ⇌ Acetyl-CoA + 5,6,7,8-Tetrahydromethanopterin, tetrahydromethanopterin, THMPT + Intracellular proton, H+_c | cytosol | 2.3.1.169 | cdhA and cdhB and cdhC and acsC and cdhD and ISG36_RS08360 and ISG36_RS08345 | -
CODH/ACS or CdhABCDE: carbon monoxide dehydrogenase acetyl CoA synthase (the CO not released) | CO2 + Coenzyme A, CoA-SH + reduced ferredoxin + 2 Intracellular proton, H+_c + 5-Methyl-H4MPT, 5-Methyl-5,6,7,8-tetrahydromethanopterin ⇌ Acetyl-CoA + oxidized ferredoxin + H2O + 5,6,7,8-Tetrahydromethanopterin, tetrahydromethanopterin, THMPT | cytosol | 1.2.7.4 | cdhA and cdhB and cdhC and acsC and cdhD and ISG36_RS08360 and ISG36_RS08345 | -
MtrA-H:Methyl-H4MPT:coenzymeMmethyltransferase; membrane-associated; Na+-dependent | 5-Methyl-H4MPT, 5-Methyl-5,6,7,8-tetrahydromethanopterin [cytosol] + coenzyme M, 2-mercaptoethanesulfonate, 2-mercaptoethanesulphonic acid [cytosol] + 2 Sodium cation, Na+_c [cytosol] ⇌ 5,6,7,8-Tetrahydromethanopterin, tetrahydromethanopterin, THMPT [cytosol] + methyl coenzyme M [cytosol] + 2 Sodium cation, Na+_e [extracellular] | several | 2.1.1.86 | mtrH and mtrG and mtrF and mtrA and ISG36_RS05685 and mtrC and mtrD and mtrE and mtrA | -
McrAGCDB/MrtAGDB: Methyl-coenzyme Mreductase isoenzyme I; contains 5 posttranslationalmodifications, MrtABG: methyl-CoM:CoB S-(2-sulfoethyl)thiotransferase isoenzyme II; contains 5 posttranslational modifications | coenzyme B, HTP + methyl coenzyme M → CoB-CoM heterodisulfide, Coenzyme M-HTP heterodisulfide, CoM-S-S-CoB, Coenzyme M 7-mercaptoheptanoylthreonine-phosphate heterodisulfide + methane | cytosol | 2.8.4.1 | ((mcrA and mcrG and mcrC and mcrD and mcrB) or (mcrA and mcrG and mcrD and mcrB and ISG36_RS05780)) and ISG36_RS00755 and ISG36_RS02955 and atwA | -